# Riboflavin metabolism - Methanococcus maripaludis C5
KEGG pathway mmq00740
Organism: Methanococcus maripaludis C5 (Prokaryotes > Archaea > Methanobacteriota > Methanococcus)
Projected from a reference pathway through KEGG orthologs, so not all of it need apply to this organism.
Class: Metabolism > Metabolism of cofactors and vitamins

## Riboflavin biosynthesis, fungi, GTP => riboflavin/FMN/FAD (module M00911, partly present)
Step 1: GTP => 2,5-Diamino-6-(5-phospho-D-ribosylamino)pyrimidin-4(3H)-one. Reaction R00425. No gene is listed for this step.
Step 2: 2,5-Diamino-6-(5-phospho-D-ribosylamino)pyrimidin-4(3H)-one => 2,5-Diamino-6-(5-phospho-D-ribitylamino)pyrimidin-4(3H)-one. 2,5-Diamino-6-(5-phospho-D-ribosylamino)pyrimidin-4(3H)-one + NADH + H+ <=> 2,5-Diamino-6-(5-phospho-D-ribitylamino)pyrimidin-4(3H)-one + NAD+ (R09375, EC 1.1.1.302). Catalysed by 2,5-diamino-6-(ribosylamino)-4(3H)-pyrimidinone 5'-phosphate reductase: MmarC5_0230. Alternatively: 2,5-Diamino-6-(5-phospho-D-ribosylamino)pyrimidin-4(3H)-one + NADPH + H+ <=> 2,5-Diamino-6-(5-phospho-D-ribitylamino)pyrimidin-4(3H)-one + NADP+ (R09376, EC 1.1.1.302). Catalysed by 2,5-diamino-6-(ribosylamino)-4(3H)-pyrimidinone 5'-phosphate reductase: MmarC5_0230.
Step 3: 2,5-Diamino-6-(5-phospho-D-ribitylamino)pyrimidin-4(3H)-one => 5-Amino-6-(5'-phospho-D-ribitylamino)uracil. Reaction R09377. No gene is listed for this step.
Step 4: 5-Amino-6-(5'-phospho-D-ribitylamino)uracil => 5-Amino-6-(1-D-ribitylamino)uracil. Reaction R07280. No gene is listed for this step.
Step 5: New starting compound: D-Ribulose 5-phosphate => L-3,4-Dihydroxybutan-2-one 4-phosphate. D-Ribulose 5-phosphate <=> L-3,4-Dihydroxybutan-2-one 4-phosphate + Formate (R07281, EC 4.1.99.12). Catalysed by 3,4-dihydroxy 2-butanone 4-phosphate synthase: MmarC5_1493.
Step 6: 5-Amino-6-(1-D-ribitylamino)uracil + L-3,4-Dihydroxybutan-2-one 4-phosphate => 6,7-Dimethyl-8-(D-ribityl)lumazine. 5-Amino-6-(1-D-ribitylamino)uracil + L-3,4-Dihydroxybutan-2-one 4-phosphate <=> 6,7-Dimethyl-8-(D-ribityl)lumazine + 2 H2O + Orthophosphate (R04457, EC 2.5.1.78). Catalysed by 6,7-dimethyl-8-ribityllumazine synthase: MmarC5_1630.
Step 7: 6,7-Dimethyl-8-(D-ribityl)lumazine => Riboflavin. 2 6,7-Dimethyl-8-(D-ribityl)lumazine <=> Riboflavin + 5-Amino-6-(1-D-ribitylamino)uracil (R00066, EC 2.5.1.9). Catalysed by riboflavin synthase: MmarC5_1495.
Step 8: Riboflavin => FMN. Reaction R00549. No gene is listed for this step.
Step 9: FMN => FAD. ATP + FMN <=> Diphosphate + FAD (R00161, EC 2.7.7.2). Catalysed by FAD synthetase: MmarC5_0750.

## Further reactions
* GTP => 2-Amino-5-formylamino-6-(5-phospho-D-ribosylamino)pyrimidin-4(3H)-one. GTP + 3 H2O <=> 2-Amino-5-formylamino-6-(5-phospho-D-ribosylamino)pyrimidin-4(3H)-one + 2 Orthophosphate (R07306, EC 3.5.4.29). Catalysed by GTP cyclohydrolase IIa: MmarC5_1233.
* 2-Amino-5-formylamino-6-(5-phospho-D-ribosylamino)pyrimidin-4(3H)-one => 2,5-Diamino-6-(5-phospho-D-ribosylamino)pyrimidin-4(3H)-one. 2-Amino-5-formylamino-6-(5-phospho-D-ribosylamino)pyrimidin-4(3H)-one + H2O <=> 2,5-Diamino-6-(5-phospho-D-ribosylamino)pyrimidin-4(3H)-one + Formate (R09374, EC 3.5.1.102). Catalysed by 2-amino-5-formylamino-6-ribosylaminopyrimidin-4(3H)-one 5'-monophosphate deformylase: MmarC5_1701.
* Riboflavin => FMN. CTP + Riboflavin <=> CDP + FMN (R08574, EC 2.7.1.161). Catalysed by riboflavin kinase, archaea type: MmarC5_1492.
* Dimethylallyl phosphate + Reduced FMN => Prenylated FMNH2. Dimethylallyl phosphate + Reduced FMN <=> Prenylated FMNH2 + Orthophosphate (R11225, EC 2.5.1.129). Catalysed by flavin prenyltransferase: MmarC5_0024.
* Prenol => Dimethylallyl phosphate. Prenol + ATP <=> Dimethylallyl phosphate + ADP (R12897, EC 2.7.1.-). Catalysed by hydroxyethylthiazole kinase: MmarC5_0447.
